# Cardiolipin Biosynthesis CL(20:4(5Z,8Z,11Z,14Z)/18:1(11Z)/22:6(4Z,7Z,10Z,13Z,16Z,19Z)/22:6(4Z,7Z,10Z,13Z,16Z,19Z)) (SMP0095127, PW096148)

Organism: Rattus norvegicus
Category: Metabolic

## Description
Cardiolipin (CL) is an important component of the inner mitochondrial membrane where it constitutes about 20% of the total lipid composition. It is essential for the optimal function of numerous enzymes that are involved in mitochondrial energy metabolism (Wikipedia). Cardiolipin biosynthesis occurs mainly in the mitochondria, but there also exists an alternative synthesis route for CDP-diacylglycerol that takes place in the endoplasmic reticulum. This second route may supplement this pathway. All membrane-localized enzymes are coloured dark green in the image. First, dihydroxyacetone phosphate (or glycerone phosphate) from glycolysis is used by the cytosolic enzyme glycerol-3-phosphate dehydrogenase [NAD(+)] to synthesize sn-glycerol 3-phosphate. Second, the mitochondrial outer membrane enzyme glycerol-3-phosphate acyltransferase esterifies an acyl-group to the sn-1 position of sn-glycerol 3-phosphate to form 1-acyl-sn-glycerol 3-phosphate (lysophosphatidic acid or LPA). Third, the enzyme 1-acyl-sn-glycerol-3-phosphate acyltransferase converts LPA into phosphatidic acid (PA or 1,2-diacyl-sn-glycerol 3-phosphate) by esterifying an acyl-group to the sn-2 position of the glycerol backbone. PA is then transferred to the inner mitochondrial membrane to continue cardiolipin synthesis. Fourth, magnesium-dependent phosphatidate cytidylyltransferase catalyzes the conversion of PA into CDP-diacylglycerol. Fifth, CDP-diacylglycerol--glycerol-3-phosphate 3-phosphatidyltransferase synthesizes phosphatidylglycerophosphate (PGP). Sixth, phosphatidylglycerophosphatase and protein-tyrosine phosphatase dephosphorylates PGP to form phosphatidylglycerol (PG). Last, cardiolipin synthase catalyzes the synthesis of cardiolipin by transferring a phosphatidyl group from a second CDP-diacylglycerol to PG. It requires a divalent metal cation cofactor.

## Proteins
Phosphatidate cytidylyltransferase (Cds2, G3V8W2); Phosphatidylglycerophosphatase and protein-tyrosine phosphatase 1 (Ptpmt1, G3V7B6); CDP-diacylglycerol--glycerol-3-phosphate 3-phosphatidyltransferase (Pgs1, D4A5W8); Cardiolipin synthase (CMP-forming) (Crls1, Q5U2V5); Glycerol-3-phosphate dehydrogenase [NAD(+)] (Gpd1l, D3ZAP9); Glycerol-3-phosphate acyltransferase 2, mitochondrial (Gpat2, D3ZI76); 1-acylglycerol-3-phosphate O-acyltransferase 1

## Metabolites
Arachidonyl-CoA; CDP-DG(20:4(5Z,8Z,11Z,14Z)/18:1(11Z)); CDP-DG(22:6(4Z,7Z,10Z,13Z,16Z,19Z)/22:6(4Z,7Z,10Z,13Z,16Z,19Z)); CL(20:4(5Z,8Z,11Z,14Z)/18:1(11Z)/22:6(4Z,7Z,10Z,13Z,16Z,19Z)/22:6(4Z,7Z,10Z,13Z,16Z,19Z)); Coenzyme A; Cytidine monophosphate; Cytidine triphosphate; Dihydroxyacetone phosphate; Glycerol 3-phosphate; Hydrogen Ion; LPA(20:4(5Z,8Z,11Z,14Z)/0:0); NAD; NADH; PA(20:4(5Z,8Z,11Z,14Z)/18:1(11Z)); PG(20:4(5Z,8Z,11Z,14Z)/18:1(11Z)); PGP(20:4(5Z,8Z,11Z,14Z)/18:1(11Z)); Phosphate; Pyrophosphate; Water; cis-Vaccenoyl-CoA

## Steps
1. NADH + Dihydroxyacetone phosphate + Hydrogen Ion => NAD + Glycerol 3-phosphate; catalysed by Glycerol-3-phosphate dehydrogenase [NAD(+)], cytoplasmic (Gpd1l)
2. Arachidonyl-CoA + Glycerol 3-phosphate => Coenzyme A + LPA(20:4(5Z,8Z,11Z,14Z)/0:0); catalysed by Glycerol-3-phosphate acyltransferase 2, mitochondrial (Gpat2)
3. LPA(20:4(5Z,8Z,11Z,14Z)/0:0) + cis-Vaccenoyl-CoA => Coenzyme A + PA(20:4(5Z,8Z,11Z,14Z)/18:1(11Z)); catalysed by 1-acylglycerol-3-phosphate O-acyltransferase 1
4. Transport: PA(20:4(5Z,8Z,11Z,14Z)/18:1(11Z)) [Mitochondrial Outer Membrane] => PA(20:4(5Z,8Z,11Z,14Z)/18:1(11Z)) [Mitochondrial Inner Membrane]
5. Cytidine triphosphate + PA(20:4(5Z,8Z,11Z,14Z)/18:1(11Z)) => CDP-DG(20:4(5Z,8Z,11Z,14Z)/18:1(11Z)) + Pyrophosphate; catalysed by Phosphatidate cytidylyltransferase (Cds2); EC 2.7.7.41
6. CDP-DG(20:4(5Z,8Z,11Z,14Z)/18:1(11Z)) + Glycerol 3-phosphate => Cytidine monophosphate + PGP(20:4(5Z,8Z,11Z,14Z)/18:1(11Z)); catalysed by CDP-diacylglycerol--glycerol-3-phosphate 3-phosphatidyltransferase (Pgs1); EC 2.7.8.5
7. Water + PGP(20:4(5Z,8Z,11Z,14Z)/18:1(11Z)) => Phosphate + PG(20:4(5Z,8Z,11Z,14Z)/18:1(11Z)); catalysed by Phosphatidylglycerophosphatase and protein-tyrosine phosphatase 1 (Ptpmt1)
8. CDP-DG(22:6(4Z,7Z,10Z,13Z,16Z,19Z)/22:6(4Z,7Z,10Z,13Z,16Z,19Z)) + PG(20:4(5Z,8Z,11Z,14Z)/18:1(11Z)) => Cytidine monophosphate + CL(20:4(5Z,8Z,11Z,14Z)/18:1(11Z)/22:6(4Z,7Z,10Z,13Z,16Z,19Z)/22:6(4Z,7Z,10Z,13Z,16Z,19Z)); catalysed by Cardiolipin synthase (CMP-forming) (Crls1)

## Linked pathways
Glycolysis via Dihydroxyacetone phosphate